AAA024D14Balanced (celawson87/reverseEcology): Reactions with no subsystem
Organism: an organism or community that the file does not name
4 reactions and 8 genes.

reaction | equation | compartment | EC | gene rule | PMID
rxn03164: UDP-N-acetylmuramoyl-L-alanyl-D-glutamyl-meso-2,6- | ATP + UDP-N-acetylmuramoyl-L-alanyl-D-gamma-glutamyl-meso-2-6-diaminopimelate + Ala-Ala → ADP + H+ + Phosphate + UDP-N-acetylmuramoyl-L-alanyl-D-glutamyl-6-carboxy-L-lysyl-D-alanyl- D-alanine | cytoplasm | 6.3.2.10, 6.3.2.15 | kb|g.236155.CDS.175 | -
rxn05175: Spermidine-ABC transport | ATP [cytoplasm] + H2O [cytoplasm] + Spermidine [extracellular] → ADP [cytoplasm] + H+ [cytoplasm] + Phosphate [cytoplasm] + Spermidine [cytoplasm] | several | 3.6.3.31 | unknown gene and kb|g.236155.CDS.375 and (kb|g.236155.CDS.683 or kb|g.236155.CDS.674 or kb|g.236155.CDS.374) and unknown genes and (kb|g.236155.CDS.682 or kb|g.236155.CDS.675) | -
rxn05527: cytosine transport in via proton symport | H+ [extracellular] + Cytosine [extracellular] ⇌ H+ [cytoplasm] + Cytosine [cytoplasm] | several | - | kb|g.236155.CDS.645 | -
rxn05163: Putrescine-ABC transport | ATP [cytoplasm] + H2O [cytoplasm] + Putrescine [extracellular] → ADP [cytoplasm] + H+ [cytoplasm] + Phosphate [cytoplasm] + Putrescine [cytoplasm] | several | 3.6.3.31 | unknown gene and kb|g.236155.CDS.375 and (kb|g.236155.CDS.683 or kb|g.236155.CDS.674 or kb|g.236155.CDS.374) and unknown genes and (kb|g.236155.CDS.682 or kb|g.236155.CDS.675) | -

Genes: kb|g.236155.CDS.175, kb|g.236155.CDS.375, kb|g.236155.CDS.683, kb|g.236155.CDS.674, kb|g.236155.CDS.374, kb|g.236155.CDS.682, kb|g.236155.CDS.675, kb|g.236155.CDS.645